MetaCyc:L-leucine biosynthesis in an organism or community that the file does not name
Subsystem of Model Exported from COBRA Toolbox (emilpaulitz/PCM), a genome-scale metabolic model of an organism or community that the file does not name. It holds 6 reactions and 8 genes.

1. L-Leucine:2-oxoglutarate aminotransferase (R01090), EC 2.6.1.42
   alpha-Ketoglutarate, 2-Oxoglutarate + L-Leucine ⇌ Glutamate + 4-Methyl-2-oxopentanoate  (chloroplast)
   Genes: ATSus_1_3G45640

2. acetyl-CoA:3-methyl-2-oxobutanoate C-acetyltransferase (thioester-hydrolysing, carboxymethyl-forming); (R01213), EC 2.3.3.13
   H2O, water + [FA0705] CoA 2:0 [Acetyl coenzyme A] + 3-Methyl-2-oxobutanoate → CoA + H+, proton + alpha-Isopropylmalate  (chloroplast)
   Genes: ATSus_1_1G27200 or ATSus_1_1G65910 or ATSus_1_5G29740 or ATSus_1_5G29750

3. 2-Isopropylmalate hydro-lyase (R03968), EC 4.2.1.33
   2 H+, proton + alpha-Isopropylmalate ⇌ H2O, water + 2-Isopropylmaleate  (chloroplast)
   Genes: ATSus_1_2G42050 and ATSus_1_4G20400

4. 3-Isopropylmalate hydro-lyase (R04001), EC 4.2.1.33
   2 H+, proton + (2R,3S)-3-Isopropylmalate ⇌ H2O, water + 2-Isopropylmaleate  (chloroplast)
   Genes: ATSus_1_2G42050 and ATSus_1_4G20400

5. (2R,3S)-3-isopropylmalate:NAD+ oxidoreductase (R04426), EC 1.1.1.85
   NAD+ + H+, proton + (2R,3S)-3-Isopropylmalate → NADH + (2S)-2-Isopropyl-3-oxosuccinate  (chloroplast)
   Genes: ATSus_1_1G72240

6. 2-Oxo-4-methyl-3-carboxypentanoate decarboxylation (R01652), EC 1.1.1.85
   (2S)-2-Isopropyl-3-oxosuccinate → CO2, carbon dioxide + H+, proton + 4-Methyl-2-oxopentanoate  (chloroplast)
   Genes: ATSus_1_1G72240

Genes: ATSus_1_3G45640, ATSus_1_1G27200, ATSus_1_1G65910, ATSus_1_5G29740, ATSus_1_5G29750, ATSus_1_1G72240, ATSus_1_2G42050, ATSus_1_4G20400